AGORA 1.03 Clostridium spiroforme DSM 1552: genome-scale metabolic model of Clostridium spiroforme DSM 1552
AGORA reconstructs the metabolism of human gut microbes semi-automatically (Magnusdottir et al. 2017, PMID 27893703).

The model has 943 reactions, 909 metabolites and 555 genes. Metabolites by compartment: cytosol 818, extracellular space 91.

Subsystems (reactions, genes):
- Glycerophospholipid metabolism: 178, 21
- Exchange/demand reaction: 97, 110
- Transport, extracellular: 96, 67
- Fatty acid synthesis: 80, 5
- Nucleotide interconversion: 49, 22
- Cell wall biosynthesis: 45, 26
- Glycolysis/gluconeogenesis: 25, 27
- Valine, leucine, and isoleucine metabolism: 20, 9
- Peptide metabolism: 18, 3
- NAD metabolism: 18, 9
- Pyruvate metabolism: 17, 22
- Citric acid cycle: 14, 7
- Arginine and proline metabolism: 13, 18
- Glycine, serine, alanine, and threonine metabolism: 13, 15
- Folate metabolism: 12, 9
- Methionine and cysteine metabolism: 12, 11
- Starch and sucrose metabolism: 12, 9
- Histidine metabolism: 12, 12
- Purine catabolism: 11, 5
- Purine synthesis: 11, 10
- Pyrimidine synthesis: 11, 20
- Phenylalanine metabolism: 11, 11
- Pentose phosphate pathway: 11, 14
- Lysine metabolism: 10, 7
- Aminosugar metabolism: 10, 18
- Terpenoid backbone biosynthesis: 10, 7
- Alanine and aspartate metabolism: 9, 17
- Tryptophan metabolism: 9, 9
- CoA synthesis: 8, 6
- Vitamin B6 metabolism: 7, 4
- Pyrimidine catabolism: 6, 5
- Glyoxylate and dicarboxylate metabolism: 6, 7
- Thiamine metabolism: 6, 6
- Urea cycle: 5, 4
- Fructose and mannose metabolism: 5, 3
- Glutamate metabolism: 5, 8
- Nucleotide salvage pathway: 4, 3
- Biotin metabolism: 4, 5
- Vitamin B2 metabolism: 4, 4
- Galactose metabolism: 4, 4
- Tyrosine metabolism: 4, 2
- Pentose and glucuronate interconversions: 3, 3
- beta-Alanine metabolism: 3, 1
- Ubiquinone and other terpenoid-quinone biosynthesis: 3, 2
- Vitamin B12 metabolism: 3, 1
- Fatty acid oxidation: 2, 3
- Reactions with no subsystem: 2, 8
- Cholesterol metabolism: 2, 1
- Nucleotide sugar metabolism: 2, 2
- Propanoate metabolism: 2, 6
- Unassigned: 2, 2
- Tropane, piperidine and pyridine alkaloid biosynthesis: 1, 0
- Phosphonate and phosphinate metabolism: 1, 1
- Glutathione metabolism: 1, 3
- Nitrogen metabolism: 1, 0
- Benzoate degradation: 1, 3
- Heme synthesis: 1, 1
- tRNA Charging: 1, 2
- Miscellaneous: 1, 0
- Chloroalkane and chloroalkene degradation: 1, 0
- Aminophosphonate metabolism: 1, 1
- Oxidative phosphorylation: 1, 1
- Others: 1, 0
- Selenoamino acid metabolism: 1, 1
- Plant polysaccharide degradation: 1, 0
- Lipopolysaccharide biosynthesis: 1, 1
- ROS detoxification: 1, 1
- Sulfur metabolism: 1, 1

Biomass reaction biomass525: 0.0078094 acyl carrier protein + 0.092476 Peptidoglycan polymer (n subunits) + 0.50006 L-alanine + 0.0078094 S-Adenosyl-L-methionine + 0.28827 L-argininium(1+) + 0.23468 L-asparagine + 0.23468 L-aspartate(1-) + 40.1701 ATP + 0.0078094 calcium(2+) + 0.0078094 Chloride + 0.0078094 Coenzyme A + 0.0078094 Co2+ + 0.12988 CTP + 0.0078094 Cu2+ + 0.08898 L-cysteine + 0.011747 dATP + 0.011747 dCTP + 0.011747 dGTP + DNA replication + 0.011747 dTTP + 0.0078094 Flavin adenine dinucleotide oxidized + 0.0078094 Fe2+ + 0.0078094 Fe3+ + 0.25601 L-glutamine + 0.25601 L-glutamate(1-) + 0.5958 Glycine + 0.2091 GTP + 34.7965 Water + 0.092623 L-histidine + 0.28255 L-isoleucine + 0.0078094 potassium + 0.43866 L-leucine + 0.33355 L-lysinium(1+) + 0.14934 L-methionine + 0.0078094 magnesium + 0.0078094 Mn2+ + 0.0078094 Nicotinamide adenine dinucleotide + 0.0078094 Nicotinamide adenine dinucleotide phosphate + 0.18056 L-phenylalanine + 0.21543 L-proline + Protein biosynthesis + 0.0078094 Pyridoxal 5-phosphate + 0.0078094 Riboflavin + RNA transcription + 0.2097 L-serine + 0.0078094 sulfate + 0.24665 L-threonine + 0.055157 L-tryptophan + 0.13425 L-tyrosine + 0.092476 Undecaprenyl diphosphate + 0.14027 UTP + 0.4116 L-valine + 0.0078094 Zinc => 0.092476 Peptidoglycan polymer (n-1 subunits) + 40 ADP + 0.0078094 apoprotein + Produced biomass + 40 proton + 39.9922 hydrogenphosphate + 0.6024 Diphosphate